2026097.4 (emmamglass/bacterialvaginosis_interactions): Folate biosynthesis
Organism: Bifidobacteriaceae bacterium VN002
9 reactions and 4 genes.
The model file names no subsystems; reactions are grouped by the subsystem or pathway that their identifiers have in BiGG, VMH, KEGG or MetaCyc, so a group may be only a fragment of its pathway.
Identifiers like rha:RHA1_ro06665 are KEGG genes, often of other species, which seem to stand in for this genome's matching genes.

1. Aminodeoxychorismate Synthase, EC 2.6.1.85
   L-Glutamine + Chorismate <=> ADC + L-Glutamate  (cytosol)
   Genes: rha:RHA1_ro06665

2. 7,8-dihydrofolate synthetase, EC 6.3.2.12, 6.3.2.17
   Dihydropteroate + ATP + L-Glutamate => ADP + Phosphate + H+ + Dihydrofolate  (cytosol)
   Genes: gvg:HMPREF0421_21186

3. Aminodeoxychorismate Lyase, EC 4.1.3.38
   ADC => ABEE + Pyruvate + H+  (cytosol)

4. Dihydroneopterin Aldolase, EC 4.1.2.25
   Dihydroneopterin <=> Glycolaldehyde + 6-hydroxymethyl dihydropterin  (cytosol)
   Genes: gvg:HMPREF0421_20443

5. 2-amino-4-hydroxy-6-hydroxymethyldihydropteridine diphosphokinase, EC 2.7.6.3
   6-hydroxymethyl dihydropterin + ATP <=> 2-Amino-4-hydroxy-6-hydroxymethyl-7-8-dihydropteridinediphosphate + AMP + 2 H+  (cytosol)
   Genes: gvg:HMPREF0421_20443

6. Gtp 8,9-Hydrolase, EC 3.5.4.16
   H2O + GTP => Formamidopyrimidine nucleoside triphosphate + H+  (cytosol)
   Genes: ful:C4N20_06915

7. Formamidopyrimidine Nucleoside Triphosphate Amidohydrolase, EC 3.5.4.16
   H2O + Formamidopyrimidine nucleoside triphosphate <=> 2,5-Diaminopyrimidine nucleoside triphosphate + Formate + H+  (cytosol)
   Genes: ful:C4N20_06915

8. 2,5-Diaminopyrimidine Nucleoside Triphosphate Mutase, EC 3.5.4.16
   2,5-Diaminopyrimidine nucleoside triphosphate <=> 2,5-Diamino-6-(5'-triphosphoryl-3',4'-trihydroxy-2'-oxopentyl)- amino-4-oxopyrimidine  (cytosol)
   Genes: ful:C4N20_06915

9. 2-Amino-4-Hydroxy-6-(Erythro-1,2,3-Trihydroxypropyl) Dihydropteridine Triphosphate Hydrolase, EC 3.5.4.16
   2,5-Diamino-6-(5'-triphosphoryl-3',4'-trihydroxy-2'-oxopentyl)- amino-4-oxopyrimidine => 7,8-Dihydroneopterin 3'-triphosphate + H2O  (cytosol)
   Genes: ful:C4N20_06915

Genes: gvg:HMPREF0421_21186, rha:RHA1_ro06665, gvg:HMPREF0421_20443, ful:C4N20_06915